bin_055 (David-Lee86/min-com-choc): Ac/N-end rule pathway
Organism: an organism or community that the file does not name
21 reactions and 5 genes.

1. RXN-17873
   an N-terminal-L-methionyl-L-alanyl-[protein] + H2O => an N-terminal L-alanyl-[protein] + L-methionine  (cytosol)
   Genes: bin_055_contig36_105924_107087_+

2. RXN-17860
   acetyl-CoA + an N-terminal L-alanyl-[protein] => an N-terminal N-acetyl-L-alanyl-[protein] + CoA + H+  (cytosol)
   Genes: bin_055_contig40_270274_270990_+

3. RXN-17875
   an N-terminal-L-methionyl-glycyl-[protein] + H2O => an N-terminal glycyl-[protein] + L-methionine  (cytosol)
   Genes: bin_055_contig36_105924_107087_+

4. RXN-17862
   acetyl-CoA + an N-terminal glycyl-[protein] => an N-terminal Nα-acetyl-glycyl-[protein] + CoA + H+  (cytosol)
   Genes: bin_055_contig40_270274_270990_+

5. RXN-17878
   an N-terminal-L-methionyl-L-valyl-[protein] + H2O => an N-terminal L-valyl-[protein] + L-methionine  (cytosol)
   Genes: bin_055_contig36_105924_107087_+

6. RXN-17859
   acetyl-CoA + an N-terminal L-valyl-[protein] => an N-terminal Nα-acetyl-L-valyl-[protein] + CoA + H+  (cytosol)
   Genes: bin_055_contig40_270274_270990_+

7. RXN-17874
   an N-terminal-L-methionyl-L-cysteinyl-[protein] + H2O => an N-terminal L-cysteinyl-[protein] + L-methionine  (cytosol)
   Genes: bin_055_contig36_105924_107087_+

8. RXN-17861
   acetyl-CoA + an N-terminal L-cysteinyl-[protein] => an N-terminal Nα-acetyl-L-cysteinyl-[protein] + CoA + H+  (cytosol)
   Genes: bin_055_contig40_270274_270990_+

9. RXN-17876
   an N-terminal-L-methionyl-L-seryl-[protein] + H2O => an N-terminal L-seryl-[protein] + L-methionine  (cytosol)
   Genes: bin_055_contig36_105924_107087_+

10. RXN-17863
   acetyl-CoA + an N-terminal L-seryl-[protein] => an N-terminal Nα-acetyl-L-seryl-[protein] + CoA + H+  (cytosol)
   Genes: bin_055_contig40_270274_270990_+

11. RXN-17877
   an N-terminal-L-methionyl-L-threonyl-[protein] + H2O => an N-terminal L-threonyl-[protein] + L-methionine  (cytosol)
   Genes: bin_055_contig36_105924_107087_+

12. RXN-17864
   acetyl-CoA + an N-terminal L-threonyl-[protein] => an N-terminal Nα-acetyl-L-threonyl-[protein] + CoA + H+  (cytosol)
   Genes: bin_055_contig40_270274_270990_+

13. RXN-17851
   an N-terminal-L-methionyl-L-glutaminyl-[protein] + acetyl-CoA => an N-terminal Nα-acetyl-L-methionyl-L-glutaminyl-[protein] + CoA + H+  (cytosol)
   Genes: (bin_055_contig28_359801_360160_-) or (bin_055_contig28_360127_360423_-)

14. RXN-17850
   an N-terminal-L-methionyl-L-asparaginyl-[protein] + acetyl-CoA => an N-terminal-Nα-acetyl-L-methionyl-L-asparaginyl-[protein] + CoA + H+  (cytosol)
   Genes: (bin_055_contig28_359801_360160_-) or (bin_055_contig28_360127_360423_-)

15. RXN-17853
   an N-terminal-L-methionyl-L-glutamyl-[protein] + acetyl-CoA => an N-terminal Nα-acetyl-L-methionyl-L-glutamyl-[protein] + CoA + H+  (cytosol)
   Genes: (bin_055_contig28_359801_360160_-) or (bin_055_contig28_360127_360423_-)

16. RXN-17852
   an N-terminal-L-methionyl-L-aspartyl-[protein] + acetyl-CoA => an N-terminal-Nα-acetyl-L-methionyl-L-aspartyl-[protein] + CoA + H+  (cytosol)
   Genes: (bin_055_contig28_359801_360160_-) or (bin_055_contig28_360127_360423_-)

17. RXN-17858
   acetyl-CoA + an N-terminal-L-methionyl-L-tyrosyl-[protein] => an N-terminal Nα-acetyl-L-methionyl-L-tyrosyl-[protein] + CoA + H+  (cytosol)
   Genes: bin_055_contig28_230868_231398_+

18. RXN-17854
   acetyl-CoA + an N-terminal-L-methionyl-L-leucyl-[protein] => an N-terminal Nα-acetyl-L-methionyl-L-leucyl-[protein] + CoA + H+  (cytosol)
   Genes: bin_055_contig28_230868_231398_+

19. RXN-17857
   acetyl-CoA + an N-terminal-L-methionyl-L-tryptophyl-[protein] => an N-terminal Nα-acetyl-L-methionyl-L-tryptophyl-[protein] + CoA + H+  (cytosol)
   Genes: bin_055_contig28_230868_231398_+

20. RXN-17856
   acetyl-CoA + an N-terminal-L-methionyl-L-phenylalanyl-[protein] => an N-terminal Nα-acetyl-L-methionyl-L-phenylalanyl-[protein] + CoA + H+  (cytosol)
   Genes: bin_055_contig28_230868_231398_+

21. RXN-17855
   acetyl-CoA + an N-terminal-L-methionyl-L-isoleucyl-[protein] => an N-terminal Nα-acetyl-L-methionyl-L-isoleucyl-[protein] + CoA + H+  (cytosol)
   Genes: bin_055_contig28_230868_231398_+

Genes: bin_055_contig36_105924_107087_+, bin_055_contig40_270274_270990_+, bin_055_contig28_359801_360160_-, bin_055_contig28_360127_360423_-, bin_055_contig28_230868_231398_+